Histidine metabolism in Clostridium clostridioforme YL32
Subsystem of AGORA2 Clostridium clostridioforme YL32, a genome-scale metabolic model of Clostridium clostridioforme YL32, version 2.01. It holds 10 reactions and 10 genes.

- ATP + 5-Phospho-alpha-D-ribose 1-diphosphate -> Diphosphate + 1-(5-Phosphoribosyl)-ATP in the cytosol. ATP phosphoribosyltransferase (EC 2.4.2.17), encoded by Clostridium_clostridioforme_YL32__.RAST.CDS.1993 or (Clostridium_clostridioforme_YL32__.RAST.CDS.1994 and unknown gene).
- H2O + 1-(5-Phosphoribosyl)-ATP -> H+ + Diphosphate + 1-(5-Phosphoribosyl)-AMP in the cytosol. phosphoribosyl-ATP pyrophosphatase (EC 3.6.1.31), encoded by Clostridium_clostridioforme_YL32__.RAST.CDS.1988 and Clostridium_clostridioforme_YL32__.RAST.CDS.1988.
- H2O + 1-(5-Phosphoribosyl)-AMP -> 1-(5-Phosphoribosyl)-5-[(5-phosphoribosylamino)methylideneamino]imidazole-4-carboxamide in the cytosol. phosphoribosyl-AMP cyclohydrolase (EC 3.5.4.19), encoded by Clostridium_clostridioforme_YL32__.RAST.CDS.1988 and Clostridium_clostridioforme_YL32__.RAST.CDS.1988.
- 1-(5-Phosphoribosyl)-5-[(5-phosphoribosylamino)methylideneamino]imidazole-4-carboxamide <-> 5-[(5-phospho-1-deoxyribulos-1-ylamino)methylideneamino]-1-(5-phosphoribosyl)imidazole-4-carboxamide in the cytosol. 1-(5-phosphoribosyl)-5-[(5-phosphoribosylamino)methylideneamino)imidazole-4-carboxamide isomerase (EC 5.3.1.16), encoded by Clostridium_clostridioforme_YL32__.RAST.CDS.1989 or Clostridium_clostridioforme_YL32__.RAST.CDS.1988.
- L-glutamine + 5-[(5-phospho-1-deoxyribulos-1-ylamino)methylideneamino]-1-(5-phosphoribosyl)imidazole-4-carboxamide -> 5-Amino-1-(5-Phospho-D-ribosyl)imidazole-4-carboxamide + D-erythro-1-(Imidazol-4-yl)glycerol 3-phosphate + L-glutamate + H+ in the cytosol. Imidazole-glycerol-3-phosphate synthase (EC 2.4.2.-), encoded by Clostridium_clostridioforme_YL32__.RAST.CDS.4623 and Clostridium_clostridioforme_YL32__.RAST.CDS.4624.
- D-erythro-1-(Imidazol-4-yl)glycerol 3-phosphate -> H2O + 3-(Imidazol-4-yl)-2-oxopropyl phosphate in the cytosol. imidazoleglycerol-phosphate dehydratase (EC 4.2.1.19), encoded by Clostridium_clostridioforme_YL32__.RAST.CDS.1991.
- 2-Oxoglutarate + L-Histidinol phosphate <-> L-glutamate + 3-(Imidazol-4-yl)-2-oxopropyl phosphate in the cytosol. Histidinol-phosphate aminotransferase (EC 2.6.1.9), encoded by Clostridium_clostridioforme_YL32__.RAST.CDS.2364 and unknown gene.
- H2O + L-Histidinol phosphate -> L-Histidinol + phosphate in the cytosol. histidinol-phosphatase (EC 3.1.3.15), encoded by Clostridium_clostridioforme_YL32__.RAST.CDS.6745.
- L-Histidinol + NAD+ <-> H+ + L-Histidinal + NADH in the cytosol. L-histidinol:NAD+ oxidoreductase, encoded by Clostridium_clostridioforme_YL32__.RAST.CDS.1992.
- H2O + L-Histidinal + NAD+ -> 2 H+ + L-histidine + NADH in the cytosol. L-histidinal:NAD+ oxidoreductase, encoded by Clostridium_clostridioforme_YL32__.RAST.CDS.1992.

Genes: Clostridium_clostridioforme_YL32__.RAST.CDS.1993, Clostridium_clostridioforme_YL32__.RAST.CDS.1994, Clostridium_clostridioforme_YL32__.RAST.CDS.1992, Clostridium_clostridioforme_YL32__.RAST.CDS.6745, Clostridium_clostridioforme_YL32__.RAST.CDS.2364, Clostridium_clostridioforme_YL32__.RAST.CDS.4623, Clostridium_clostridioforme_YL32__.RAST.CDS.4624, Clostridium_clostridioforme_YL32__.RAST.CDS.1991, Clostridium_clostridioforme_YL32__.RAST.CDS.1988, Clostridium_clostridioforme_YL32__.RAST.CDS.1989